A KEGG organism pathway
Organism: Streptococcus suis P1/7 (serotype 2) (Prokaryotes > Bacteria > Bacilli > Streptococcus)
Genes are placed on KEGG's reference pathway by orthology. The organism may not use every step.

Reaction sequence 1 (genes listed for only part of it)
(1) Phosphoenolpyruvate + D-Erythrose 4-phosphate => 2-Dehydro-3-deoxy-D-arabino-heptonate 7-phosphate. Phosphoenolpyruvate + D-Erythrose 4-phosphate + H2O <=> 2-Dehydro-3-deoxy-D-arabino-heptonate 7-phosphate + Orthophosphate (R01826, EC 2.5.1.54). Catalysed by 3-deoxy-7-phosphoheptulonate synthase: aroF1 (SSU1086), aroF2 (SSU1087).
(2) 2-Dehydro-3-deoxy-D-arabino-heptonate 7-phosphate => 3-Dehydroquinate. 2-Dehydro-3-deoxy-D-arabino-heptonate 7-phosphate <=> 3-Dehydroquinate + Orthophosphate (R03083, EC 4.2.3.4). Catalysed by 3-dehydroquinate synthase: aroB (SSU1089).
(3) 3-Dehydroquinate <=> 3-Dehydroshikimate. 3-Dehydroquinate <=> 3-Dehydroshikimate + H2O (R03084, EC 4.2.1.10). Catalysed by 3-dehydroquinate dehydratase I: aroD (SSU1100).
(4) 3-Dehydroshikimate <=> Shikimate. Reaction R02413. No gene is listed for this step.
(5) Shikimate => Shikimate 3-phosphate. ATP + Shikimate <=> ADP + Shikimate 3-phosphate (R02412, EC 2.7.1.71). Catalysed by shikimate kinase: aroK (SSU0558).
(6) Shikimate 3-phosphate <=> 5-O-(1-Carboxyvinyl)-3-phosphoshikimate. Phosphoenolpyruvate + Shikimate 3-phosphate <=> Orthophosphate + 5-O-(1-Carboxyvinyl)-3-phosphoshikimate (R03460, EC 2.5.1.19). Catalysed by 3-phosphoshikimate 1-carboxyvinyltransferase: aroA (SSU0557).
(7) 5-O-(1-Carboxyvinyl)-3-phosphoshikimate => Chorismate. 5-O-(1-Carboxyvinyl)-3-phosphoshikimate <=> Chorismate + Orthophosphate (R01714, EC 4.2.3.5). Catalysed by chorismate synthase: aroF (SSU1099).

Reaction sequence 2
(1) Chorismate <=> Prephenate (R01715, EC 5.4.99.5). Catalysed by chorismate mutase: SSU1353.
(2) Prephenate => Phenylpyruvate. Prephenate <=> Phenylpyruvate + H2O + CO2 (R01373, EC 4.2.1.51). Catalysed by prephenate dehydratase: pheA (SSU0559).
(3) Phenylpyruvate <=> L-Phenylalanine. L-Phenylalanine + 2-Oxoglutarate <=> Phenylpyruvate + L-Glutamate (R00694, EC 2.6.1.9). Catalysed by histidinol-phosphate aminotransferase: hisC (SSU0765).

Reaction sequence 3
(1) Chorismate <=> Prephenate. Reaction R01715 (SSU1353), as in step 1 of reaction sequence 2.
(2) Prephenate <=> 3-(4-Hydroxyphenyl)pyruvate. Prephenate + NAD+ <=> 3-(4-Hydroxyphenyl)pyruvate + CO2 + NADH + H+ (R01728, EC 1.3.1.12). Catalysed by prephenate dehydrogenase: tyrA (SSU1098).
(3) 3-(4-Hydroxyphenyl)pyruvate <=> L-Tyrosine. L-Tyrosine + 2-Oxoglutarate <=> 3-(4-Hydroxyphenyl)pyruvate + L-Glutamate (R00734, EC 2.6.1.9). Catalysed by histidinol-phosphate aminotransferase: hisC.

Further reactions
* L-Arogenate => L-Phenylalanine. L-Arogenate <=> L-Phenylalanine + H2O + CO2 (R00691, EC 4.2.1.51). Catalysed by prephenate dehydratase: pheA.

The pathway described above: Phenylalanine, tyrosine and tryptophan biosynthesis - Streptococcus suis P1/7 (serotype 2)
KEGG pathway ssi00400
Class: Metabolism > Amino acid metabolism
